Pool reactions in Homo sapiens
Subsystem of blankName (saracardoso/Metabolic_Models), a genome-scale metabolic model of Homo sapiens. It holds 25 reactions and 19 genes.

reaction | equation | compartment | EC | gene rule | PMID
MAR00010 | 1-acylglycerol-VLDL pool + H2O → glycerol + fatty acid-VLDL pool | cytosol | 3.1.1.23 | MGLL or ABHD12 or ABHD6 | -
MAR00011 | 0.5 fatty acid-chylomicron pool + 0.5 fatty acid-VLDL pool → fatty acid-uptake pool | extracellular | - | - | - Closed in the default model.
MAR00012 | fatty acid-uptake pool → 0.0001 (10Z)-heptadecenoic acid + 0.0001 (11Z,14Z)-eicosadienoic acid + 0.0001 (11Z,14Z,17Z)-eicosatrienoic acid + 0.0001 (13Z)-eicosenoic acid + 0.0001 (13Z)-octadecenoic acid + 0.0001 (13Z,16Z)-docosadienoic acid + 0.0001 (4Z,7Z,10Z,13Z,16Z)-DPA + 0.0001 (6Z,9Z)-octadecadienoic acid + 0.0001 (6Z,9Z,12Z,15Z,18Z)-TPA + 0.0001 (6Z,9Z,12Z,15Z,18Z,21Z)-THA + 0.0001 (7Z)-octadecenoic acid + 0.0001 (7Z)-tetradecenoic acid + 0.0001 (9E)-tetradecenoic acid + 0.0001 (9Z,12Z,15Z,18Z)-TTA + 0.0001 (9Z,12Z,15Z,18Z,21Z)-TPA + 0.0001 10,13,16,19-docosatetraenoic acid + 0.0001 10,13,16-docosatriynoic acid + 0.0001 12,15,18,21-tetracosatetraenoic acid + 0.0001 13,16,19-docosatrienoic acid + 0.0001 7-palmitoleic acid + 0.0001 8,11-eicosadienoic acid + 0.0001 9-eicosenoic acid + 0.0001 9-heptadecylenic acid + 0.0001 adrenic acid + 0.0082 arachidonate + 0.0001 behenic acid + 0.0001 cerotic acid + 0.0001 cis-cetoleic acid + 0.0001 cis-erucic acid + 0.0001 cis-gondoic acid + 0.0001 cis-vaccenic acid + 0.0041 DHA + 0.002 dihomo-gamma-linolenate + 0.0001 DPA + 0.0001 eicosanoate + 0.0001 elaidate + 0.001 EPA + 0.0001 gamma-linolenate + 0.0001 henicosanoic acid + 0.0001 lauric acid + 0.0001 lignocerate + 0.1535 linoleate + 0.0092 linolenate + 0.0001 margaric acid + 0.0001 mead acid + 0.0338 myristic acid + 0.0001 nervonic acid + 0.0001 nonadecylic acid + 0.3837 oleate + 0.0001 omega-3-arachidonic acid + 0.3015 palmitate + 0.0522 palmitolate + 0.0001 pentadecylic acid + 0.0001 physeteric acid + 0.046 stearate + 0.0001 stearidonic acid + 0.0001 tricosanoic acid + 0.0001 tridecylic acid + 0.0001 ximenic acid | extracellular | - | - | - Closed in the default model.
MAR00013 | HDL → 20 cholesterol + 160 cholesterol-ester pool + HDL remnant | extracellular | 3.1.1.34 | LPL | - Closed in the default model.
MAR00014 | LDL → 680 cholesterol + 1515 cholesterol-ester pool + LDL remnant | extracellular | 3.1.1.34 | LPL | - Closed in the default model.
MAR00477 | 2 bile-PC pool + PC-LD pool + PE-LD pool → phospholipids extracellular pool | extracellular | - | - | - Closed in the default model.
MAR01185 | 4(R)-hydroxy-dodec-(6Z)-enoate + CoA → (2E)-dodecenoyl-CoA + H+ + O2 | mitochondria | - | - | -
MAR01227 | 4(S)-hydroxy-dodec-(6Z)-enoate + CoA → (2E)-dodecenoyl-CoA + H+ + O2 | mitochondria | - | - | -
MAR05233 | HDL remnant → 2 apoA1 + 30 H+ + 90 PC-LD pool + 25 PE-LD pool + 30 PS-LD pool + 75 SM pool | lysosome | - | - | - Closed in the default model.
MAR05234 | 2 apoA1 + 20 cholesterol + 160 cholesterol-ester pool + 30 H+ + 90 PC-LD pool + 25 PE-LD pool + 30 PS-LD pool + 75 SM pool → HDL | endoplasmic reticulum | - | - | - Closed in the default model.
MAR05238 | LDL remnant → 25 2-lysolecithin pool + apoB100 + 110 CDP-diacylglycerol-LD-PI pool + 220 H+ + 425 PC-LD pool + 30 PE-LD pool + 160 SM pool | lysosome | - | - | -
MAR05239 | 25 2-lysolecithin pool + apoB100 + 110 CDP-diacylglycerol-LD-PI pool + 680 cholesterol + 1515 cholesterol-ester pool + 220 H+ + 425 PC-LD pool + 30 PE-LD pool + 160 SM pool → LDL | endoplasmic reticulum | - | - | - Closed in the default model.
MAR05243 | VLDL remnant → 165 2-lysolecithin pool + apoB100 + 7 apoE + 500 cholesterol + 1645 cholesterol-ester pool + H+ + 2165 PC-LD pool + 185 PE-LD pool + PI pool + 755 SM pool | lysosome | - | - | - Closed in the default model.
MAR10037: cholesterol-ester pool formation and breakdown | cholesterol-ester pool → 0.0004 cholesterol-ester-10,13,16,19-docosa + 0.0004 cholesterol-ester-10,13,16-docosa + 0.0004 cholesterol-ester-10-hepta + 0.0004 cholesterol-ester-11,14,17-eico + 0.0004 cholesterol-ester-11,14-eicosa + 0.0004 cholesterol-ester-11-docose + 0.0004 cholesterol-ester-11-eico + 0.0004 cholesterol-ester-12,15,18,21-tetracosa + 0.0004 cholesterol-ester-13,16,19-doco + 0.0004 cholesterol-ester-13,16-docosa + 0.0004 cholesterol-ester-13-docose + 0.0004 cholesterol-ester-13-eicose + 0.0004 cholesterol-ester-13-octade + 0.0004 cholesterol-ester-15-tetra + 0.0278 cholesterol-ester-4,7,10,13,16,19-doco + 0.0038 cholesterol-ester-4,7,10,13,16-docosa + 0.0116 cholesterol-ester-5,8,11,14,17-eico + 0.0004 cholesterol-ester-5,8,11-eico + 0.0004 cholesterol-ester-5-tetra + 0.0004 cholesterol-ester-6,9,12,15,18,21-tetra + 0.0004 cholesterol-ester-6,9,12,15,18-tetraco + 0.0025 cholesterol-ester-6,9,12,15-octa + 0.0004 cholesterol-ester-6,9-octa + 0.0059 cholesterol-ester-7,10,13,16,19-docosa + 0.0014 cholesterol-ester-7,10,13,16-docosa + 0.0004 cholesterol-ester-7-hexa + 0.0004 cholesterol-ester-7-octade + 0.0004 cholesterol-ester-7-tetrade + 0.0115 cholesterol-ester-8,11,14,17-eico + 0.0004 cholesterol-ester-8,11-eico + 0.0004 cholesterol-ester-9,12,15,18,21-tetra + 0.0004 cholesterol-ester-9,12,15,18-tetraco + 0.0004 cholesterol-ester-9-eicose + 0.0004 cholesterol-ester-9-heptade + 0.0004 cholesterol-ester-9-octa + 0.0004 cholesterol-ester-9-tetrade + 0.1083 cholesterol-ester-arach + 0.025 cholesterol-ester-cis-vac + 0.0215 cholesterol-ester-dihomo-gamma + 0.0004 cholesterol-ester-docosa + 0.0004 cholesterol-ester-eico + 0.0029 cholesterol-ester-gamma-lin + 0.0004 cholesterol-ester-heneico + 0.0004 cholesterol-ester-hepta + 0.0004 cholesterol-ester-hexacosa + 0.0004 cholesterol-ester-hexecose + 0.0004 cholesterol-ester-laur + 0.1915 cholesterol-ester-lin + 0.0084 cholesterol-ester-linolen + 0.0133 cholesterol-ester-myrist + 0.0004 cholesterol-ester-nanode + 0.1545 cholesterol-ester-ol + 0.222 cholesterol-ester-palm + 0.0219 cholesterol-ester-palmn + 0.0004 cholesterol-ester-penta + 0.1498 cholesterol-ester-stea + 0.0004 cholesterol-ester-tetraco + 0.0004 cholesterol-ester-trico + 0.0004 cholesterol-ester-tridec | lysosome | - | - | - Closed in the default model.
MAR05244 | 165 2-lysolecithin pool + apoB100 + 7 apoE + 500 cholesterol + 1645 cholesterol-ester pool + H+ + 2165 PC-LD pool + 185 PE-LD pool + PI pool + 755 SM pool + 10385 TAG-VLDL pool → VLDL | endoplasmic reticulum | - | - | - Closed in the default model.
MAR05247 | chylomicron remnant → 2-lysolecithin pool + apoB48 + apoE + 2 cholesterol + 3 cholesterol-ester pool + 2 H+ + PC-LD pool + PE-LD pool + PI pool + PS-LD pool + SM pool + 90 TAG-chylomicron pool | lysosome | - | - | - Closed in the default model.
MAR09022 | TAG-extraction → 0.5 TAG-chylomicron pool + 0.5 TAG-VLDL pool | extracellular | - | - | -
MAR10035: 1-acylglycerol-3-phosphate pool formation and breakdown | 1-acylglycerol-3P pool → 0.0004 1-acylglycerol-3P-10,13,16,19-doco + 0.0004 1-acylglycerol-3P-10,13,16-docosa + 0.0004 1-acylglycerol-3P-10-heptade + 0.0004 1-acylglycerol-3P-11,14,17-eico + 0.0004 1-acylglycerol-3P-11,14-eicosa + 0.0004 1-acylglycerol-3P-11-docose + 0.0004 1-acylglycerol-3P-11-eico + 0.0004 1-acylglycerol-3P-12,15,18,21-tetra + 0.0004 1-acylglycerol-3P-13,16,19-doco + 0.0004 1-acylglycerol-3P-13,16-docosa + 0.0004 1-acylglycerol-3P-13-docose + 0.0004 1-acylglycerol-3P-13-eicose + 0.0004 1-acylglycerol-3P-13-octade + 0.0004 1-acylglycerol-3P-15-tetra + 0.0278 1-acylglycerol-3P-4,7,10,13,16,19-doco + 0.0038 1-acylglycerol-3P-4,7,10,13,16-docosa + 0.0116 1-acylglycerol-3P-5,8,11,14,17-eico + 0.0004 1-acylglycerol-3P-5,8,11-eico + 0.0004 1-acylglycerol-3P-5-tetrade + 0.0004 1-acylglycerol-3P-6,9,12,15,18,21-tetra + 0.0004 1-acylglycerol-3P-6,9,12,15,18-tetraco + 0.0025 1-acylglycerol-3P-6,9,12,15-octa + 0.0004 1-acylglycerol-3P-6,9-octa + 0.0059 1-acylglycerol-3P-7,10,13,16,19-docosa + 0.0014 1-acylglycerol-3P-7,10,13,16-docosa + 0.0004 1-acylglycerol-3P-7-hexade + 0.0004 1-acylglycerol-3P-7-octade + 0.0004 1-acylglycerol-3P-7-tetrade + 0.0115 1-acylglycerol-3P-8,11,14,17-eico + 0.0004 1-acylglycerol-3P-8,11-eico + 0.0004 1-acylglycerol-3P-9,12,15,18,21-tetra + 0.0004 1-acylglycerol-3P-9,12,15,18-tetraco + 0.0004 1-acylglycerol-3P-9-eicose + 0.0004 1-acylglycerol-3P-9-heptade + 0.0004 1-acylglycerol-3P-9-octade + 0.0004 1-acylglycerol-3P-9-tetrade + 0.1083 1-acylglycerol-3P-arach + 0.025 1-acylglycerol-3P-cis-vac + 0.0215 1-acylglycerol-3P-dihomo-gamma + 0.0004 1-acylglycerol-3P-docosa + 0.0004 1-acylglycerol-3P-eico + 0.0029 1-acylglycerol-3P-gamma-lin + 0.0004 1-acylglycerol-3P-heneico + 0.0004 1-acylglycerol-3P-heptade + 0.0004 1-acylglycerol-3P-hexacosa + 0.0004 1-acylglycerol-3P-hexecose + 0.0004 1-acylglycerol-3P-laur + 0.1915 1-acylglycerol-3P-lin + 0.0084 1-acylglycerol-3P-linolen + 0.0133 1-acylglycerol-3P-myrist + 0.0004 1-acylglycerol-3P-nanode + 0.1545 1-acylglycerol-3P-ol + 0.222 1-acylglycerol-3P-palm + 0.0219 1-acylglycerol-3P-palmn + 0.0004 1-acylglycerol-3P-pentade + 0.1498 1-acylglycerol-3P-stea + 0.0004 1-acylglycerol-3P-tetraco + 0.0004 1-acylglycerol-3P-trico + 0.0004 1-acylglycerol-3P-tridec | cytosol | - | - | - Closed in the default model.
MAR00561 | 0.0001 1-acylglycerol-3P-10,13,16,19-doco + 0.0001 1-acylglycerol-3P-10,13,16-docosa + 0.0001 1-acylglycerol-3P-10-heptade + 0.0001 1-acylglycerol-3P-11,14,17-eico + 0.0001 1-acylglycerol-3P-11,14-eicosa + 0.0001 1-acylglycerol-3P-11-docose + 0.0001 1-acylglycerol-3P-11-eico + 0.0001 1-acylglycerol-3P-12,15,18,21-tetra + 0.0001 1-acylglycerol-3P-13,16,19-doco + 0.0001 1-acylglycerol-3P-13,16-docosa + 0.0001 1-acylglycerol-3P-13-docose + 0.0001 1-acylglycerol-3P-13-eicose + 0.0001 1-acylglycerol-3P-13-octade + 0.0001 1-acylglycerol-3P-15-tetra + 0.0081 1-acylglycerol-3P-4,7,10,13,16,19-doco + 0.0016 1-acylglycerol-3P-4,7,10,13,16-docosa + 0.0003 1-acylglycerol-3P-5,8,11,14,17-eico + 0.0001 1-acylglycerol-3P-5,8,11-eico + 0.0001 1-acylglycerol-3P-5-tetrade + 0.0001 1-acylglycerol-3P-6,9,12,15,18,21-tetra + 0.0001 1-acylglycerol-3P-6,9,12,15,18-tetraco + 0.0025 1-acylglycerol-3P-6,9,12,15-octa + 0.0001 1-acylglycerol-3P-6,9-octa + 0.0018 1-acylglycerol-3P-7,10,13,16,19-docosa + 0.0032 1-acylglycerol-3P-7,10,13,16-docosa + 0.0229 1-acylglycerol-3P-7-hexade + 0.0001 1-acylglycerol-3P-7-octade + 0.0001 1-acylglycerol-3P-7-tetrade + 0.0001 1-acylglycerol-3P-8,11,14,17-eico + 0.0001 1-acylglycerol-3P-8,11-eico + 0.0001 1-acylglycerol-3P-9,12,15,18,21-tetra + 0.0001 1-acylglycerol-3P-9,12,15,18-tetraco + 0.0001 1-acylglycerol-3P-9-eicose + 0.0001 1-acylglycerol-3P-9-heptade + 0.0001 1-acylglycerol-3P-9-octade + 0.0001 1-acylglycerol-3P-9-tetrade + 0.0521 1-acylglycerol-3P-arach + 0.0217 1-acylglycerol-3P-cis-vac + 0.0023 1-acylglycerol-3P-dihomo-gamma + 0.0001 1-acylglycerol-3P-docosa + 0.0001 1-acylglycerol-3P-eico + 0.003 1-acylglycerol-3P-gamma-lin + 0.0001 1-acylglycerol-3P-heneico + 0.0001 1-acylglycerol-3P-heptade + 0.0001 1-acylglycerol-3P-hexacosa + 0.0001 1-acylglycerol-3P-hexecose + 0.0001 1-acylglycerol-3P-laur + 0.281 1-acylglycerol-3P-lin + 0.0119 1-acylglycerol-3P-linolen + 0.0024 1-acylglycerol-3P-myrist + 0.0001 1-acylglycerol-3P-nanode + 0.4226 1-acylglycerol-3P-ol + 0.12 1-acylglycerol-3P-palm + 0.0001 1-acylglycerol-3P-palmn + 0.0001 1-acylglycerol-3P-pentade + 0.0384 1-acylglycerol-3P-stea + 0.0001 1-acylglycerol-3P-tetraco + 0.0001 1-acylglycerol-3P-trico + 0.0001 1-acylglycerol-3P-tridec → 1-acylglycerol-3P-bile-PC pool | cytosol | - | - | 3111757 Closed in the default model.
MAR10036: acyl-CoA pool formation and breakdown | acyl-CoA pool → 0.0004 (10Z)-heptadecenoyl-CoA + 0.0004 (11Z)-docosenoyl-CoA + 0.0004 (11Z)-eicosenoyl-CoA + 0.0004 (11Z,14Z)-eicosadienoyl-CoA + 0.0004 (11Z,14Z,17Z)-eicosatrienoyl-CoA + 0.0004 (13Z)-docosenoyl-CoA + 0.0004 (13Z)-eicosenoyl-CoA + 0.0004 (13Z)-octadecenoyl-CoA + 0.0004 (13Z,16Z)-docosadienoyl-CoA + 0.0004 (15Z)-tetracosenoyl-CoA + 0.0038 (4Z,7Z,10Z,13Z,16Z)-docosapentaenoyl-CoA + 0.0278 (4Z,7Z,10Z,13Z,16Z,19Z)-docosahexaenoyl-CoA + 0.0004 (5Z,8Z,11Z)-eicosatrienoyl-CoA + 0.0116 (5Z,8Z,11Z,14Z,17Z)-eicosapentaenoyl-CoA + 0.0004 (6Z,9Z)-octadecadienoyl-CoA + 0.0025 (6Z,9Z,12Z,15Z)-octadecatetraenoyl-CoA + 0.0004 (6Z,9Z,12Z,15Z,18Z)-tetracosapentaenoyl-CoA + 0.0004 (6Z,9Z,12Z,15Z,18Z,21Z)-tetracosahexaenoyl-CoA + 0.0004 (7Z)-octadecenoyl-CoA + 0.0004 (7Z)-tetradecenoyl-CoA + 0.0014 (7Z,10Z,13Z,16Z)-docosatetraenoyl-CoA + 0.0059 (7Z,10Z,13Z,16Z,19Z)-docosapentaenoyl-CoA + 0.0004 (8Z,11Z)-eicosadienoyl-CoA + 0.0115 (8Z,11Z,14Z,17Z)-eicosatetraenoyl-CoA + 0.0004 (9E)-octadecenoyl-CoA + 0.0004 (9E)-tetradecenoyl-CoA + 0.0004 (9Z,12Z,15Z,18Z)-tetracosatetraenoyl-CoA + 0.0004 (9Z,12Z,15Z,18Z,21Z)-tetracosapentaenoyl-CoA + 0.0004 10,13,16,19-docosatetraenoyl-CoA + 0.0004 10,13,16-docosatrienoyl-CoA + 0.0004 12,15,18,21-tetracosatetraenoyl-CoA + 0.0004 13,16,19-docosatrienoyl-CoA + 0.0004 5-tetradecenoyl-CoA + 0.0004 7-hexadecenoyl-CoA + 0.0004 9-eicosenoyl-CoA + 0.0004 9-heptadecenoyl-CoA + 0.1083 arachidonyl-CoA + 0.025 cis-vaccenoyl-CoA + 0.0215 dihomo-gamma-linolenoyl-CoA + 0.0004 docosanoyl-CoA + 0.0004 eicosanoyl-CoA + 0.0029 gamma-linolenoyl-CoA + 0.0004 heneicosanoyl-CoA + 0.0004 heptadecanoyl-CoA + 0.0004 hexacosanoyl-CoA + 0.0004 hexacosenoyl-CoA + 0.0004 lauroyl-CoA + 0.0084 linolenoyl-CoA + 0.1915 linoleoyl-CoA + 0.0133 myristoyl-CoA + 0.0004 nonadecanoyl-CoA + 0.1545 oleoyl-CoA + 0.0219 palmitoleoyl-CoA + 0.222 palmitoyl-CoA + 0.0004 pentadecanoyl-CoA + 0.1498 stearoyl-CoA + 0.0004 tetracosanoyl-CoA + 0.0004 tricosanoyl-CoA + 0.0004 tridecanoyl-CoA | cytosol | - | - | - Closed in the default model.
MAR00553 | 0.0001 (10Z)-heptadecenoyl-CoA + 0.0001 (11Z)-docosenoyl-CoA + 0.0001 (11Z)-eicosenoyl-CoA + 0.0001 (11Z,14Z)-eicosadienoyl-CoA + 0.0001 (11Z,14Z,17Z)-eicosatrienoyl-CoA + 0.0001 (13Z)-docosenoyl-CoA + 0.0001 (13Z)-eicosenoyl-CoA + 0.0001 (13Z)-octadecenoyl-CoA + 0.0001 (13Z,16Z)-docosadienoyl-CoA + 0.0001 (15Z)-tetracosenoyl-CoA + 0.0016 (4Z,7Z,10Z,13Z,16Z)-docosapentaenoyl-CoA + 0.0081 (4Z,7Z,10Z,13Z,16Z,19Z)-docosahexaenoyl-CoA + 0.0001 (5Z,8Z,11Z)-eicosatrienoyl-CoA + 0.0003 (5Z,8Z,11Z,14Z,17Z)-eicosapentaenoyl-CoA + 0.0001 (6Z,9Z)-octadecadienoyl-CoA + 0.0025 (6Z,9Z,12Z,15Z)-octadecatetraenoyl-CoA + 0.0001 (6Z,9Z,12Z,15Z,18Z)-tetracosapentaenoyl-CoA + 0.0001 (6Z,9Z,12Z,15Z,18Z,21Z)-tetracosahexaenoyl-CoA + 0.0001 (7Z)-octadecenoyl-CoA + 0.0001 (7Z)-tetradecenoyl-CoA + 0.0032 (7Z,10Z,13Z,16Z)-docosatetraenoyl-CoA + 0.0018 (7Z,10Z,13Z,16Z,19Z)-docosapentaenoyl-CoA + 0.0001 (8Z,11Z)-eicosadienoyl-CoA + 0.0001 (8Z,11Z,14Z,17Z)-eicosatetraenoyl-CoA + 0.0001 (9E)-octadecenoyl-CoA + 0.0001 (9E)-tetradecenoyl-CoA + 0.0001 (9Z,12Z,15Z,18Z)-tetracosatetraenoyl-CoA + 0.0001 (9Z,12Z,15Z,18Z,21Z)-tetracosapentaenoyl-CoA + 0.0001 10,13,16,19-docosatetraenoyl-CoA + 0.0001 10,13,16-docosatrienoyl-CoA + 0.0001 12,15,18,21-tetracosatetraenoyl-CoA + 0.0001 13,16,19-docosatrienoyl-CoA + 0.0001 5-tetradecenoyl-CoA + 0.0229 7-hexadecenoyl-CoA + 0.0001 9-eicosenoyl-CoA + 0.0001 9-heptadecenoyl-CoA + 0.0521 arachidonyl-CoA + 0.0217 cis-vaccenoyl-CoA + 0.0023 dihomo-gamma-linolenoyl-CoA + 0.0001 docosanoyl-CoA + 0.0001 eicosanoyl-CoA + 0.003 gamma-linolenoyl-CoA + 0.0001 heneicosanoyl-CoA + 0.0001 heptadecanoyl-CoA + 0.0001 hexacosanoyl-CoA + 0.0001 hexacosenoyl-CoA + 0.0001 lauroyl-CoA + 0.0119 linolenoyl-CoA + 0.281 linoleoyl-CoA + 0.0024 myristoyl-CoA + 0.0001 nonadecanoyl-CoA + 0.4226 oleoyl-CoA + 0.0001 palmitoleoyl-CoA + 0.12 palmitoyl-CoA + 0.0001 pentadecanoyl-CoA + 0.0384 stearoyl-CoA + 0.0001 tetracosanoyl-CoA + 0.0001 tricosanoyl-CoA + 0.0001 tridecanoyl-CoA → acyl-CoA-bile-PC pool | cytosol | - | - | 3111757 Closed in the default model.
MAR10038: cholesterol-ester pool formation and breakdown | cholesterol-ester pool → 0.0004 cholesterol-ester-10,13,16,19-docosa + 0.0004 cholesterol-ester-10,13,16-docosa + 0.0004 cholesterol-ester-10-hepta + 0.0004 cholesterol-ester-11,14,17-eico + 0.0004 cholesterol-ester-11,14-eicosa + 0.0004 cholesterol-ester-11-docose + 0.0004 cholesterol-ester-11-eico + 0.0004 cholesterol-ester-12,15,18,21-tetracosa + 0.0004 cholesterol-ester-13,16,19-doco + 0.0004 cholesterol-ester-13,16-docosa + 0.0004 cholesterol-ester-13-docose + 0.0004 cholesterol-ester-13-eicose + 0.0004 cholesterol-ester-13-octade + 0.0004 cholesterol-ester-15-tetra + 0.0278 cholesterol-ester-4,7,10,13,16,19-doco + 0.0038 cholesterol-ester-4,7,10,13,16-docosa + 0.0116 cholesterol-ester-5,8,11,14,17-eico + 0.0004 cholesterol-ester-5,8,11-eico + 0.0004 cholesterol-ester-5-tetra + 0.0004 cholesterol-ester-6,9,12,15,18,21-tetra + 0.0004 cholesterol-ester-6,9,12,15,18-tetraco + 0.0025 cholesterol-ester-6,9,12,15-octa + 0.0004 cholesterol-ester-6,9-octa + 0.0059 cholesterol-ester-7,10,13,16,19-docosa + 0.0014 cholesterol-ester-7,10,13,16-docosa + 0.0004 cholesterol-ester-7-hexa + 0.0004 cholesterol-ester-7-octade + 0.0004 cholesterol-ester-7-tetrade + 0.0115 cholesterol-ester-8,11,14,17-eico + 0.0004 cholesterol-ester-8,11-eico + 0.0004 cholesterol-ester-9,12,15,18,21-tetra + 0.0004 cholesterol-ester-9,12,15,18-tetraco + 0.0004 cholesterol-ester-9-eicose + 0.0004 cholesterol-ester-9-heptade + 0.0004 cholesterol-ester-9-octa + 0.0004 cholesterol-ester-9-tetrade + 0.1083 cholesterol-ester-arach + 0.025 cholesterol-ester-cis-vac + 0.0215 cholesterol-ester-dihomo-gamma + 0.0004 cholesterol-ester-docosa + 0.0004 cholesterol-ester-eico + 0.0029 cholesterol-ester-gamma-lin + 0.0004 cholesterol-ester-heneico + 0.0004 cholesterol-ester-hepta + 0.0004 cholesterol-ester-hexacosa + 0.0004 cholesterol-ester-hexecose + 0.0004 cholesterol-ester-laur + 0.1915 cholesterol-ester-lin + 0.0084 cholesterol-ester-linolen + 0.0133 cholesterol-ester-myrist + 0.0004 cholesterol-ester-nanode + 0.1545 cholesterol-ester-ol + 0.222 cholesterol-ester-palm + 0.0219 cholesterol-ester-palmn + 0.0004 cholesterol-ester-penta + 0.1498 cholesterol-ester-stea + 0.0004 cholesterol-ester-tetraco + 0.0004 cholesterol-ester-trico + 0.0004 cholesterol-ester-tridec | endoplasmic reticulum | - | - | - Closed in the default model.
MAR00031 | 0.19 1,2-diacylglycerol-LD-TAG pool + 0.0014 1-acyl-PE pool + 0.0024 1-radyl-2-acyl-sn-glycero-3-phosphocholine + 0.0006 2-lysolecithin pool + 0.005 cholesterol + 0.34 cholesterol-ester pool + 0.0008 O-1-alk-1-enyl-2-acyl-sn-glycero-3-phosphoethanolamine + 0.0092 PC-LD pool + 0.0034 PE-LD pool + 0.0016 PI pool + 0.0002 PS-LD pool + 0.0004 SM pool + 0.44 TAG-LD pool + 0.005 fatty acid pool → lipid droplet | cytosol | - | PLIN3 or FITM1 or PLIN2 or PLIN1 or PLIN4 or BSCL2 or CIDEA or FITM2 | - Closed in the default model.
MAR00032 | lipid droplet → 0.19 1,2-diacylglycerol-LD-TAG pool + 0.0014 1-acyl-PE pool + 0.0024 1-radyl-2-acyl-sn-glycero-3-phosphocholine + 0.0006 2-lysolecithin pool + 0.005 cholesterol + 0.34 cholesterol-ester pool + 0.0008 O-1-alk-1-enyl-2-acyl-sn-glycero-3-phosphoethanolamine + 0.0092 PC-LD pool + 0.0034 PE-LD pool + 0.0016 PI pool + 0.0002 PS-LD pool + 0.0004 SM pool + 0.44 TAG-LD pool + 0.005 fatty acid pool | cytosol | - | PRKACA or PRKACB or PRKACG or FABP4 or PPP1CA or PPP1CC or PPP1CB | - Closed in the default model.
MAR10033: Fatty acid pool formation and breakdown | fatty acid pool → 0.0004 (10Z)-heptadecenoic acid + 0.0004 (11Z,14Z)-eicosadienoic acid + 0.0004 (11Z,14Z,17Z)-eicosatrienoic acid + 0.0004 (13Z)-eicosenoic acid + 0.0004 (13Z)-octadecenoic acid + 0.0004 (13Z,16Z)-docosadienoic acid + 0.0038 (4Z,7Z,10Z,13Z,16Z)-DPA + 0.0004 (6Z,9Z)-octadecadienoic acid + 0.0004 (6Z,9Z,12Z,15Z,18Z)-TPA + 0.0004 (6Z,9Z,12Z,15Z,18Z,21Z)-THA + 0.0004 (7Z)-octadecenoic acid + 0.0004 (7Z)-tetradecenoic acid + 0.0004 (9E)-tetradecenoic acid + 0.0004 (9Z,12Z,15Z,18Z)-TTA + 0.0004 (9Z,12Z,15Z,18Z,21Z)-TPA + 0.0004 10,13,16,19-docosatetraenoic acid + 0.0004 10,13,16-docosatriynoic acid + 0.0004 12,15,18,21-tetracosatetraenoic acid + 0.0004 13,16,19-docosatrienoic acid + 0.0004 7-palmitoleic acid + 0.0004 8,11-eicosadienoic acid + 0.0004 9-eicosenoic acid + 0.0004 9-heptadecylenic acid + 0.0014 adrenic acid + 0.1083 arachidonate + 0.0004 behenic acid + 0.0004 cerotic acid + 0.0004 cis-cetoleic acid + 0.0004 cis-erucic acid + 0.0004 cis-gondoic acid + 0.025 cis-vaccenic acid + 0.0278 DHA + 0.0215 dihomo-gamma-linolenate + 0.0059 DPA + 0.0004 eicosanoate + 0.0004 elaidate + 0.0116 EPA + 0.0029 gamma-linolenate + 0.0004 henicosanoic acid + 0.0004 lauric acid + 0.0004 lignocerate + 0.1915 linoleate + 0.0084 linolenate + 0.0004 margaric acid + 0.0004 mead acid + 0.0133 myristic acid + 0.0004 nervonic acid + 0.0004 nonadecylic acid + 0.1545 oleate + 0.0115 omega-3-arachidonic acid + 0.222 palmitate + 0.0219 palmitolate + 0.0004 pentadecylic acid + 0.0004 physeteric acid + 0.1498 stearate + 0.0025 stearidonic acid + 0.0004 tricosanoic acid + 0.0004 tridecylic acid + 0.0004 ximenic acid | cytosol | - | - | - Closed in the default model.

Genes: MGLL, ABHD12, ABHD6, LPL, PLIN3, FITM1, PLIN2, PLIN1, PLIN4, BSCL2, CIDEA, FITM2, PRKACA, PRKACB, PRKACG, FABP4, PPP1CA, PPP1CC, PPP1CB